4_Group3_ENRICHMENT (AuReMe/MeneVal): lipoate biosynthesis and incorporation (yeast)
Organism: an organism or community that the file does not name
3 reactions and 1 gene.
The model file names no subsystems; reactions are grouped by the subsystem or pathway that their identifiers have in BiGG, VMH, KEGG or MetaCyc, so a group may be only a fragment of its pathway.

- 2 S-adenosyl-L-methionine + a [glycine-cleavage complex H protein] N6-octanoyl-L-lysine + 2 a sulfurated + 2 a reduced [2Fe-2S] ferredoxin → 2 L-methionine + 2 5'-deoxyadenosine + a [glycine-cleavage complex H protein] N6-[(R)-lipoyl]-L-lysine + 2 an unsulfurated + 2 an oxidized [2Fe-2S] ferredoxin in the cytosol. RXN-14950, encoded by c0718.
- a [pyruvate dehydrogenase E2 protein] N6-octanoyl-L-lysine + 2 a sulfurated + 2 S-adenosyl-L-methionine + 2 a reduced [2Fe-2S] ferredoxin → 2 L-methionine + 2 5'-deoxyadenosine + a [pyruvate dehydrogenase E2 protein] N6-lipoyl-L-lysine + 2 an unsulfurated + 2 an oxidized [2Fe-2S] ferredoxin in the cytosol. RXN-14957, encoded by c0718.
- 2 S-adenosyl-L-methionine + a [2-oxoglutarate-dehydrogenase E2 protein] N6-octanoyl-L-lysine + 2 a sulfurated + 2 a reduced [2Fe-2S] ferredoxin → 2 L-methionine + 2 an unsulfurated + 2 5'-deoxyadenosine + a [2-oxoglutarate dehydrogenase E2 protein] N6-lipoyl-L-lysine + 2 an oxidized [2Fe-2S] ferredoxin in the cytosol. RXN-14959, encoded by c0718.